One subsystem of TMFA_model (ankueken/SCC), a genome-scale metabolic model of Escherichia coli str. K-12 substr. MG1655: 22 reactions and 23 genes.

reaction | equation | compartment | EC | gene rule | PMID
3-deoxy-D-arabino-heptulosonate 7-phosphate synthetase | D-Erythrose 4-phosphate + H2O + Phosphoenolpyruvate -> 2-Dehydro-3-deoxy-D-arabino-heptonate 7-phosphate + H+ + Phosphate | cytosol | 4.1.2.15 | aroF or aroG or aroH | -
3-dehydroquinate synthase | 2-Dehydro-3-deoxy-D-arabino-heptonate 7-phosphate -> 3-Dehydroquinate + H+ + Phosphate | cytosol | 4.2.3.4 | aroB | -
3-dehydroquinate dehydratase, irreversible | 3-Dehydroquinate -> 3-Dehydroshikimate + H2O | cytosol | 4.2.1.10 | aroD | -
shikimate dehydrogenase | 3-Dehydroshikimate + H+ + NADPH <-> NADP+ + Shikimate | cytosol | 1.1.1.25 | ydiB or aroE | -
shikimate kinase | ATP + Shikimate -> ADP + Shikimate 5-phosphate | cytosol | 2.7.1.71 | aroK or aroL | -
3-phosphoshikimate 1-carboxyvinyltransferase | Phosphoenolpyruvate + Shikimate 5-phosphate <-> 5-O-(1-Carboxyvinyl)-3-phosphoshikimate + H+ + Phosphate | cytosol | 2.5.1.19 | aroA | -
chorismate synthase | 5-O-(1-Carboxyvinyl)-3-phosphoshikimate -> chorismate + H+ + Phosphate | cytosol | 4.2.3.5 | aroC | -
anthranilate synthase | chorismate + L-Glutamine -> Anthranilate + L-Glutamate + H+ + Pyruvate | cytosol | 4.1.3.27 | trpD and trpE | -
anthranilate phosphoribosyltransferase | Anthranilate + 5-Phospho-alpha-D-ribose 1-diphosphate -> Diphosphate + N-(5-Phospho-D-ribosyl)anthranilate | cytosol | 2.4.2.18 | trpD | -
phosphoribosylanthranilate isomerase (irreversible) | N-(5-Phospho-D-ribosyl)anthranilate -> 1-(2-Carboxyphenylamino)-1-deoxy-D-ribulose 5-phosphate | cytosol | 5.3.1.24 | trpC | -
indole-3-glycerol-phosphate synthase | 1-(2-Carboxyphenylamino)-1-deoxy-D-ribulose 5-phosphate + H+ -> C'-(3-Indolyl)-glycerol 3-phosphate + CO2 + H2O | cytosol | 4.1.1.48 | trpC | -
tryptophan synthase (indoleglycerol phosphate) | C'-(3-Indolyl)-glycerol 3-phosphate + L-Serine -> Glyceraldehyde 3-phosphate + H2O + L-Tryptophan | cytosol | 4.2.1.20 | trpA and trpB | -
Tryptophanase (L-tryptophan) | H2O + L-Tryptophan <-> Indole + Ammonium + Pyruvate | cytosol | 4.1.99.1 | tnaA | -
tryptophan synthase (indole) | Indole + L-Serine -> H2O + L-Tryptophan | cytosol | 4.2.1.20 | trpA and trpB | -
tryptophan synthase (indoleglycerol phosphate) | C'-(3-Indolyl)-glycerol 3-phosphate -> Glyceraldehyde 3-phosphate + Indole | cytosol | 4.2.1.20 | trpA and trpB | -
phenylalanine transaminase | 2-Oxoglutarate + L-Phenylalanine <-> L-Glutamate + Phenylpyruvate | cytosol | 2.6.1.58 | tyrB or aspC or ilvE | -
tyrosine transaminase | 2-Oxoglutarate + L-Tyrosine <-> 3-(4-Hydroxyphenyl)pyruvate + L-Glutamate | cytosol | 2.6.1.5 | tyrB or aspC | -
chorismate mutase | chorismate -> Prephenate | cytosol | 5.4.99.5 | pheA or tyrA | -
prephenate dehydrogenase | NAD+ + Prephenate -> 3-(4-Hydroxyphenyl)pyruvate + CO2 + NADH | cytosol | 1.3.1.12 | tyrA | -
prephenate dehydratase | H+ + Prephenate -> CO2 + H2O + Phenylpyruvate | cytosol | 4.2.1.51 | pheA | -
Quinate dehydrogenase | NAD+ + Quinate <-> 3-Dehydroquinate + H+ + NADH | cytosol | 1.1.1.24, 1.1.1.282 | ydiB | -
phospho-L-tyrosine phosphatase (periplasmic) | H2O + Phosphotyrosine -> H+ + Phosphate + L-Tyrosine | periplasm | - | aphA | -

Genes: trpD, trpE, pheA, tyrA, aroC, aroF, aroG, aroH, aroB, aroD, trpC, tyrB, aspC, ilvE, aroA, ydiB, aroE, aroK, aroL, tnaA, trpA, trpB, aphA

Subsystem: Tyrosine, Tryptophan, and Phenylalanine Metabolism